Pathway: Biosynthesis of nucleotide sugars - Paraburkholderia sprentiae
KEGG pathway pspw01250
Organism: Paraburkholderia sprentiae (Prokaryotes > Bacteria > Betaproteobacteria > Paraburkholderia)
Projected from a reference pathway through KEGG orthologs, so not all of it need apply to this organism.
Class: Pathway map

UDP-MurNAc biosynthesis, Fru-6P => UDP-MurNAc (module M00995, complete in this genome):
(1) D-Fructose 6-phosphate => D-Glucosamine 6-phosphate. L-Glutamine + D-Fructose 6-phosphate <=> L-Glutamate + D-Glucosamine 6-phosphate (R00768, EC 2.6.1.16). Catalysed by glutamine---fructose-6-phosphate transaminase (isomerizing): BJG93_11175, glmS (BJG93_13695), glmS (BJG93_29955).
(2) D-Glucosamine 6-phosphate => alpha-D-Glucosamine 1-phosphate. alpha-D-Glucosamine 1-phosphate <=> D-Glucosamine 6-phosphate (R02060, EC 5.4.2.10). Catalysed by phosphoglucosamine mutase: glmM (BJG93_01895).
(3) alpha-D-Glucosamine 1-phosphate => N-Acetyl-alpha-D-glucosamine 1-phosphate. Acetyl-CoA + alpha-D-Glucosamine 1-phosphate <=> CoA + N-Acetyl-alpha-D-glucosamine 1-phosphate (R05332, EC 2.3.1.157). Catalysed by bifunctional UDP-N-acetylglucosamine pyrophosphorylase / glucosamine-1-phosphate N-acetyltransferase: glmU (BJG93_13690).
(4) N-Acetyl-alpha-D-glucosamine 1-phosphate => UDP-N-acetyl-alpha-D-glucosamine. UTP + N-Acetyl-alpha-D-glucosamine 1-phosphate <=> Diphosphate + UDP-N-acetyl-alpha-D-glucosamine (R00416, EC 2.7.7.23). Catalysed by bifunctional UDP-N-acetylglucosamine pyrophosphorylase / glucosamine-1-phosphate N-acetyltransferase: glmU.
(5) UDP-N-acetyl-alpha-D-glucosamine => UDP-N-acetyl-3-(1-carboxyvinyl)-D-glucosamine. Phosphoenolpyruvate + UDP-N-acetyl-alpha-D-glucosamine <=> UDP-N-acetyl-3-(1-carboxyvinyl)-D-glucosamine + Orthophosphate (R00660, EC 2.5.1.7). Catalysed by UDP-N-acetylglucosamine 1-carboxyvinyltransferase: murA (BJG93_14400).
(6) UDP-N-acetyl-3-(1-carboxyvinyl)-D-glucosamine => UDP-N-acetylmuramate. UDP-N-acetylmuramate + NAD+ <=> UDP-N-acetyl-3-(1-carboxyvinyl)-D-glucosamine + NADH + H+ (R03191, EC 1.3.1.98). Catalysed by UDP-N-acetylmuramate dehydrogenase: murB (BJG93_16290). Alternatively: UDP-N-acetylmuramate + NADP+ <=> UDP-N-acetyl-3-(1-carboxyvinyl)-D-glucosamine + NADPH + H+ (R03192, EC 1.3.1.98). Catalysed by UDP-N-acetylmuramate dehydrogenase: murB.

ADP-LDmanHep biosynthesis, sedoheptulose-7P => ADP-LDmanHep (module M00064, complete in this genome):
(1) Sedoheptulose 7-phosphate <=> D-glycero-beta-D-manno-Heptose 7-phosphate (R05645, EC 5.3.1.28). Catalysed by D-sedoheptulose 7-phosphate isomerase: BJG93_11970.
(2) D-glycero-beta-D-manno-Heptose 7-phosphate => D-glycero-beta-D-manno-Heptose 1,7-bisphosphate. ATP + D-glycero-beta-D-manno-Heptose 7-phosphate <=> ADP + D-glycero-beta-D-manno-Heptose 1,7-bisphosphate (R05646, EC 2.7.1.167). Catalysed by D-glycero-beta-D-manno-heptose-7-phosphate kinase: rfaE1 (BJG93_01210).
(3) D-glycero-beta-D-manno-Heptose 1,7-bisphosphate => D-glycero-beta-D-manno-Heptose 1-phosphate. D-glycero-beta-D-manno-Heptose 1,7-bisphosphate + H2O <=> D-glycero-beta-D-manno-Heptose 1-phosphate + Orthophosphate (R05647, EC 3.1.3.82). Catalysed by D-glycero-D-manno-heptose 1,7-bisphosphate phosphatase: gmhB (BJG93_10625), BJG93_30815.
(4) D-glycero-beta-D-manno-Heptose 1-phosphate => ADP-D-glycero-beta-D-manno-heptose. ATP + D-glycero-beta-D-manno-Heptose 1-phosphate <=> Diphosphate + ADP-D-glycero-beta-D-manno-heptose (R05644, EC 2.7.7.70). Catalysed by D-glycero-beta-D-manno-heptose 1-phosphate adenylyltransferase: rfaE2 (BJG93_11480).
(5) ADP-D-glycero-beta-D-manno-heptose <=> ADP-L-glycero-beta-D-manno-heptose (R05176, EC 5.1.3.20). Catalysed by ADP-L-glycero-D-manno-heptose 6-epimerase: rfaD (BJG93_01215).

CMP-KDO biosynthesis, ribulose-5P => CMP-KDO (module M00063, complete in this genome):
(1) D-Ribulose 5-phosphate => D-Arabinose 5-phosphate. D-Arabinose 5-phosphate <=> D-Ribulose 5-phosphate (R01530, EC 5.3.1.13). Catalysed by arabinose-5-phosphate isomerase: BJG93_10980.
(2) D-Arabinose 5-phosphate => 3-Deoxy-D-manno-octulosonate 8-phosphate. 3-Deoxy-D-manno-octulosonate 8-phosphate + Orthophosphate <=> Phosphoenolpyruvate + D-Arabinose 5-phosphate + H2O (R03254, EC 2.5.1.55). Catalysed by 2-dehydro-3-deoxyphosphooctonate aldolase (KDO 8-P synthase): kdsA (BJG93_03030).
(3) 3-Deoxy-D-manno-octulosonate 8-phosphate => 3-Deoxy-D-manno-octulosonate. 3-Deoxy-D-manno-octulosonate 8-phosphate + H2O <=> 3-Deoxy-D-manno-octulosonate + Orthophosphate (R03350, EC 3.1.3.45). Catalysed by 3-deoxy-D-manno-octulosonate 8-phosphate phosphatase (KDO 8-P phosphatase): BJG93_10985.
(4) 3-Deoxy-D-manno-octulosonate => CMP-3-deoxy-D-manno-octulosonate. CTP + 3-Deoxy-D-manno-octulosonate <=> Diphosphate + CMP-3-deoxy-D-manno-octulosonate (R03351, EC 2.7.7.38). Catalysed by 3-deoxy-manno-octulosonate cytidylyltransferase (CMP-KDO synthetase): kdsB (BJG93_16330).

UDP-Glc biosynthesis, Glc => UDP-Glc (module M00549, complete in this genome):
(1) alpha-D-Glucose => alpha-D-Glucose 6-phosphate. ATP + alpha-D-Glucose <=> ADP + alpha-D-Glucose 6-phosphate (R01786, EC 2.7.1.2). Catalysed by glucokinase: BJG93_09030. Alternatively: Polyphosphate + alpha-D-Glucose <=> Polyphosphate + alpha-D-Glucose 6-phosphate (R02189, EC 2.7.1.63). Catalysed by polyphosphate glucokinase: BJG93_21960.
(2) alpha-D-Glucose 6-phosphate => D-Glucose 1-phosphate. D-Glucose 1-phosphate <=> alpha-D-Glucose 6-phosphate (R00959, EC 5.4.2.2). Catalysed by phosphomannomutase / phosphoglucomutase: BJG93_09565.
(3) D-Glucose 1-phosphate => UDP-glucose. UTP + D-Glucose 1-phosphate <=> Diphosphate + UDP-glucose (R00289, EC 2.7.7.9). Catalysed by UTP--glucose-1-phosphate uridylyltransferase: galU (BJG93_02145), galU (BJG93_04945), galU (BJG93_27065).

dTDP-L-Rha biosynthesis, Glc-1P => dTDP-L-Rha (module M00793, complete in this genome):
(1) D-Glucose 1-phosphate => dTDP-glucose. dTTP + D-Glucose 1-phosphate <=> Diphosphate + dTDP-glucose (R02328, EC 2.7.7.24). Catalysed by glucose-1-phosphate thymidylyltransferase: rfbA (BJG93_09815).
(2) dTDP-glucose => dTDP-4-oxo-6-deoxy-D-glucose. dTDP-glucose <=> dTDP-4-oxo-6-deoxy-D-glucose + H2O (R06513, EC 4.2.1.46). Catalysed by dTDP-glucose 4,6-dehydratase: rfbB (BJG93_09820).
(3) dTDP-4-oxo-6-deoxy-D-glucose <=> dTDP-4-dehydro-beta-L-rhamnose (R06514, EC 5.1.3.13). Catalysed by dTDP-4-dehydrorhamnose 3,5-epimerase: rfbC (BJG93_07400), rfbC (BJG93_09810), rfbC (BJG93_34080).
(4) dTDP-4-dehydro-beta-L-rhamnose => dTDP-L-rhamnose. dTDP-L-rhamnose + NADP+ <=> dTDP-4-dehydro-beta-L-rhamnose + NADPH + H+ (R02777, EC 1.1.1.133). Catalysed by dTDP-4-dehydrorhamnose reductase: BJG93_07655, rfbD (BJG93_09805).

UDP-MurNAc biosynthesis, anhMurNAc => UDP-MurNAc (module M00996, complete in this genome):
(1) 1,6-Anhydro-N-acetyl-beta-muramate => N-Acetylmuramic acid 6-phosphate. ATP + 1,6-Anhydro-N-acetyl-beta-muramate + H2O <=> ADP + N-Acetylmuramic acid 6-phosphate (R12755, EC 2.7.1.170). Catalysed by anhydro-N-acetylmuramic acid kinase: BJG93_15555.
(2) N-Acetylmuramic acid 6-phosphate => N-Acetylmuramate. N-Acetylmuramic acid 6-phosphate + H2O <=> N-Acetylmuramate + Orthophosphate (R11785, EC 3.1.3.105). Catalysed by N-acetyl-D-muramate 6-phosphate phosphatase: gph (BJG93_01130).
(3) N-Acetylmuramate => N-Acetylmuramic acid alpha-1-phosphate. N-Acetylmuramate + ATP <=> N-Acetylmuramic acid alpha-1-phosphate + ADP (R11024, EC 2.7.1.221). Catalysed by N-acetylmuramate 1-kinase: BJG93_10695.
(4) N-Acetylmuramic acid alpha-1-phosphate => UDP-N-acetylmuramate. N-Acetylmuramic acid alpha-1-phosphate + UTP <=> UDP-N-acetylmuramate + Diphosphate (R11025, EC 2.7.7.99). Catalysed by N-acetyl-alpha-D-muramate 1-phosphate uridylyltransferase: BJG93_10700.

GDP-Man biosynthesis, Fru-6P => GDP-Man (module M01000, complete in this genome):
(1) D-Fructose 6-phosphate <=> D-Mannose 6-phosphate. D-Mannose 6-phosphate <=> D-Fructose 6-phosphate (R00772, EC 5.3.1.8). Catalysed by mannose-1-phosphate guanylyltransferase / mannose-6-phosphate isomerase: BJG93_05075, BJG93_06365, BJG93_09800, BJG93_09930, BJG93_19025, BJG93_26980.
(2) D-Mannose 6-phosphate <=> D-Mannose 1-phosphate (R01818, EC 5.4.2.8). Catalysed by phosphomannomutase / phosphoglucomutase: BJG93_09565.
(3) D-Mannose 1-phosphate => GDP-mannose. GTP + D-Mannose 1-phosphate <=> Diphosphate + GDP-mannose (R00885, EC 2.7.7.13). Catalysed by mannose-1-phosphate guanylyltransferase / mannose-6-phosphate isomerase: BJG93_05075, BJG93_06365, BJG93_09800, BJG93_09930, BJG93_19025, BJG93_26980.

GDP-6-deoxy-Tal biosynthesis, GDP-Man => GDP-6-deoxy-Tal (module M01019, complete in this genome):
(1) GDP-mannose => GDP-4-dehydro-6-deoxy-D-mannose. GDP-mannose <=> GDP-4-dehydro-6-deoxy-D-mannose + H2O (R00888, EC 4.2.1.47). Catalysed by GDPmannose 4,6-dehydratase: gmd (BJG93_05000), gmd (BJG93_27060).
(2) GDP-4-dehydro-6-deoxy-D-mannose => GDP-6-deoxy-D-talose. GDP-6-deoxy-D-talose + NAD+ <=> GDP-4-dehydro-6-deoxy-D-mannose + NADH + H+ (R03396, EC 1.1.1.135). Catalysed by GDP-6-deoxy-D-talose 4-dehydrogenase: BJG93_09825. Alternatively: GDP-6-deoxy-D-talose + NADP+ <=> GDP-4-dehydro-6-deoxy-D-mannose + NADPH + H+ (R03398, EC 1.1.1.135). Catalysed by GDP-6-deoxy-D-talose 4-dehydrogenase: BJG93_09825.

UDP-Galf biosynthesis, UDP-Glc => UDP-Galf (module M01004, complete in this genome):
(1) UDP-glucose <=> UDP-alpha-D-galactose (R00291, EC 5.1.3.2). Catalysed by UDP-glucose 4-epimerase: galE (BJG93_09585).
(2) UDP-alpha-D-galactose <=> UDP-alpha-D-galactofuranose (R00505, EC 5.4.99.9). Catalysed by UDP-galactopyranose mutase: glf (BJG93_30005).

GDP-DDmanHep biosynthesis, sedoheptulose-7P => GDP-DDmanHep (module M01028, partly present):
(1) Sedoheptulose 7-phosphate <=> D-glycero-alpha-D-manno-Heptose 7-phosphate (R09769, EC 5.3.1.28). Catalysed by D-sedoheptulose 7-phosphate isomerase: BJG93_11970.
(2) D-glycero-alpha-D-manno-Heptose 7-phosphate => D-glycero-alpha-D-manno-Heptose 1,7-bisphosphate. Reaction R09770. No gene is listed for this step.
(3) D-glycero-alpha-D-manno-Heptose 1,7-bisphosphate => D-glycero-alpha-D-manno-Heptose 1-phosphate. D-glycero-alpha-D-manno-Heptose 1,7-bisphosphate + H2O <=> D-glycero-alpha-D-manno-Heptose 1-phosphate + Orthophosphate (R09771, EC 3.1.3.83). Catalysed by D-glycero-D-manno-heptose 1,7-bisphosphate phosphatase: gmhB, BJG93_30815.
(4) D-glycero-alpha-D-manno-Heptose 1-phosphate => GDP-D-glycero-alpha-D-manno-heptose. Reaction R09772. No gene is listed for this step.

UDP-Xyl/L-Ara biosynthesis, UDP-Glc => UDP-Xyl => UDP-L-Ala (module M00997, partly present):
(1) UDP-glucose => UDP-glucuronate. UDP-glucose + H2O + 2 NAD+ <=> UDP-glucuronate + 2 NADH + 2 H+ (R00286, EC 1.1.1.22). Catalysed by UDPglucose 6-dehydrogenase: BJG93_01205, BJG93_05065.
(2) UDP-glucuronate => UDP-D-xylose. UDP-glucuronate <=> UDP-D-xylose + CO2 (R01384, EC 4.1.1.35). Catalysed by UDP-glucuronate decarboxylase: BJG93_30845.
(3) UDP-D-xylose <=> UDP-L-arabinose. Reaction R01473. No gene is listed for this step.

Further reactions:
* UDP-N-acetyl-alpha-D-glucosamine => UDP-2-acetamido-2,6-dideoxy-beta-L-arabino-hexos-4-ulose. UDP-N-acetyl-alpha-D-glucosamine <=> UDP-2-acetamido-2,6-dideoxy-beta-L-arabino-hexos-4-ulose + H2O (R09697, EC 4.2.1.115). Catalysed by UDP-N-acetylglucosamine 4,6-dehydratase: pseB (BJG93_13155).
* Pseudaminic acid => CMP-pseudaminic acid. Pseudaminic acid + CTP <=> CMP-pseudaminic acid + Diphosphate (R09843, EC 2.7.7.81). Catalysed by pseudaminic acid cytidylyltransferase: pseF (BJG93_13165).
* CDP-4-dehydro-6-deoxy-D-glucose => CDP-4-dehydro-3,6-dideoxy-D-glucose. CDP-4-dehydro-3,6-dideoxy-D-glucose + NAD+ + H2O <=> CDP-4-dehydro-6-deoxy-D-glucose + NADH + H+ (R03391, EC 1.17.1.1). Catalysed by CDP-4-dehydro-6-deoxyglucose reductase, E3: BJG93_00245.
* CDP-4-dehydro-6-deoxy-D-glucose => CDP-4-dehydro-3,6-dideoxy-D-glucose. CDP-4-dehydro-3,6-dideoxy-D-glucose + NADP+ + H2O <=> CDP-4-dehydro-6-deoxy-D-glucose + NADPH + H+ (R03392, EC 1.17.1.1). Catalysed by CDP-4-dehydro-6-deoxyglucose reductase, E3: BJG93_00245.
* UDP-N-acetyl-alpha-D-glucosamine <=> UDP-N-acetyl-D-mannosamine (R00420, EC 5.1.3.14). Catalysed by UDP-N-acetylglucosamine 2-epimerase (non-hydrolysing): wecB (BJG93_09775).
* D-Glucose 1-phosphate => ADP-glucose. ATP + D-Glucose 1-phosphate <=> Diphosphate + ADP-glucose (R00948, EC 2.7.7.27). Catalysed by glucose-1-phosphate adenylyltransferase: glgC (BJG93_07225).
* alpha-D-Glucose 6-phosphate <=> D-Fructose 6-phosphate (R13199, EC 5.3.1.9). Catalysed by glucose-6-phosphate isomerase: pgi (BJG93_05260).
* UDP-L-arabinose <=> UDP-L-arabinofuranose (R09009, EC 5.4.99.9). Catalysed by UDP-galactopyranose mutase: glf.
* N-Acetyl-D-glucosamine => N-Acetyl-alpha-D-glucosamine 1-phosphate. N-Acetyl-D-glucosamine + ATP <=> N-Acetyl-alpha-D-glucosamine 1-phosphate + ADP (R08968, EC 2.7.1.162, 2.7.1.-). Catalysed by N-acetylmuramate 1-kinase: BJG93_10695.
* D-Fructose => D-Fructose 6-phosphate. ATP + D-Fructose <=> ADP + D-Fructose 6-phosphate (R00760, EC 2.7.1.4). Catalysed by fructokinase: BJG93_11740.

Modules complete in this genome:
* CMP-KDO biosynthesis, ribulose-5P => CMP-KDO (M00063)
* ADP-LDmanHep biosynthesis, sedoheptulose-7P => ADP-LDmanHep (M00064)
* UDP-Glc biosynthesis, Glc => UDP-Glc (M00549)
* dTDP-L-Rha biosynthesis, Glc-1P => dTDP-L-Rha (M00793)
* UDP-GlcNAc biosynthesis, prokaryotes, Fru-6P => UDP-GlcNAc (M00909)
* UDP-MurNAc biosynthesis, Fru-6P => UDP-MurNAc (M00995)
* UDP-MurNAc biosynthesis, anhMurNAc => UDP-MurNAc (M00996)
* UDP-Galf biosynthesis, UDP-Glc => UDP-Galf (M01004)
* GDP-Man biosynthesis, Fru-6P => GDP-Man (M01000)
* GDP-6-deoxy-Tal biosynthesis, GDP-Man => GDP-6-deoxy-Tal (M01019)
